Valine, leucine and isoleucine biosynthesis in Psychromonas ingrahamii (strain 37)
Subsystem of Path2Models BMID000000141909, a genome-scale metabolic model of Psychromonas ingrahamii (strain 37). It holds 24 reactions and 27 genes.
The model assigns no subsystems; reactions are grouped by the KEGG pathway of their KEGG reaction, so a group may be only a fragment of its pathway. Arrows are two-way because the pipeline did not curate directions.

reaction | equation | compartment | EC | gene rule | PMID
R03898 | H2O + citraconate(2-) <=> D-erythro-3-methylmalate(2-) | intracellular | 4.2.1.35 | Ping_1669 or Ping_1670 | -
(2R,3S)-3-methylmalate:NAD+ oxidoreductase | NADH(2-) + CO(2) + 2-oxobutanoate <=> D-erythro-3-methylmalate(2-) + NAD(+) | intracellular | 1.1.1.85, 1.1.1.n5 | Ping_2229 | -
3-Isopropylmalate:NAD+ oxidoreductase | H(+) + NADH(2-) + (2S)-2-isopropyl-3-oxosuccinate(2-) <=> NAD(+) + (2R,3S)-3-isopropylmalate(2-) | intracellular | 1.1.1.85 | Ping_2229 | -
3-Isopropylmalate hydro-lyase | (2R,3S)-3-isopropylmalate(2-) <=> 2-isopropylmaleate(2-) + H2O | intracellular | 4.2.1.33 | Ping_1669 or Ping_1670 or MetaCyc_GJBJ_1754_MONOMER or MetaCyc_GJBJ_1755_MONOMER | -
2-Isopropylmalate hydro-lyase | (2S)-2-isopropylmalate(2-) <=> 2-isopropylmaleate(2-) + H2O | intracellular | 4.2.1.33 | Ping_1669 or Ping_1670 or MetaCyc_GJBJ_1754_MONOMER or MetaCyc_GJBJ_1755_MONOMER | -
L-leucine:NAD+ oxidoreductase (deaminating) | H(+) + NADH(2-) + NH4(+) + 4-methyl-2-oxopentanoate <=> L-leucine zwitterion + H2O + NAD(+) | intracellular | 1.4.1.9 | Ping_2596 | -
L-Leucine:2-oxoglutarate aminotransferase | 4-methyl-2-oxopentanoate + L-glutamate <=> L-leucine zwitterion + 2-oxoglutarate | intracellular | 2.6.1.42, 2.6.1.6, 2.6.1.67 | Ping_2596 or MetaCyc_GJBJ_2696_MONOMER | -
L-Valine:2-oxoglutarate aminotransferase | 3-methyl-2-oxobutanoate + L-glutamate <=> L-valine zwitterion + 2-oxoglutarate | intracellular | 2.6.1.42, 2.6.1.6 | Ping_2596 or Ping_1475 or Ping_3725 or MetaCyc_GJBJ_2696_MONOMER | -
L-Isoleucine:2-oxoglutarate aminotransferase | 2-oxoglutarate + L-isoleucine zwitterion <=> (S)-3-methyl-2-oxovalerate + L-glutamate | intracellular | 2.6.1.42, 2.6.1.67 | Ping_2596 or MetaCyc_GJBJ_2696_MONOMER | -
(R)-2,3-Dihydroxy-3-methylpentanoate hydro-lyase | H2O + (S)-3-methyl-2-oxovalerate <=> (2R,3R)-2,3-dihydroxy-3-methylpentanoate | intracellular | 4.2.1.9 | Ping_0346 or Ping_2151 or MetaCyc_GJBJ_366_MONOMER or MetaCyc_GJBJ_2237_MONOMER | -
(R)-2,3-Dihydroxy-3-methylpentanoate:NADP+ oxidoreductase (isomerizing) | H(+) + (R)-3-hydroxy-3-methyl-2-oxopentanoate + NADPH <=> (2R,3R)-2,3-dihydroxy-3-methylpentanoate + NADP(+) | intracellular | 1.1.1.86 | Ping_0853 | -
(R)-2,3-Dihydroxy-3-methylbutanoate:NADP+ oxidoreductase (isomerizing) | H(+) + 3-hydroxy-3-methyl-2-oxobutanoate + NADPH <=> NADP(+) + 2,3-dihydroxy-3-methylbutanoate | intracellular | 1.1.1.86 | Ping_0853 | -
2,3-Dihydroxy-3-methylbutanoate hydro-lyase | 2,3-dihydroxy-3-methylbutanoate <=> H2O + 3-methyl-2-oxobutanoate | intracellular | 4.2.1.9 | Ping_0346 or Ping_2151 or MetaCyc_GJBJ_366_MONOMER or MetaCyc_GJBJ_2237_MONOMER | -
acetyl-CoA:3-methyl-2-oxobutanoate C-acetyltransferase (thioester-hydrolysing, carboxymethyl-forming) | H2O + acetyl-CoA(4-) + 3-methyl-2-oxobutanoate <=> H(+) + CoA + (2S)-2-isopropylmalate(2-) | intracellular | 2.3.3.13, 4.1.3.12 | Ping_0216 or Ping_3353 or MetaCyc_GJBJ_225_MONOMER or MetaCyc_GJBJ_3468_MONOMER | -
L-Valine:pyruvate aminotransferase | 3-methyl-2-oxobutanoate + L-alanine zwitterion <=> L-valine zwitterion + pyruvate | intracellular | 2.6.1.66 | Ping_1475 or Ping_3725 or Ping_2596 or MetaCyc_GJBJ_3847_MONOMER | -
pyruvate:2-oxobutanoate acetaldehydetransferase (decarboxylating) | H(+) + 2-oxobutanoate + pyruvate <=> (S)-2-hydroxy-2-ethyl-3-oxobutanoate + CO(2) | intracellular | 2.2.1.6, 4.1.3.18 | Ping_0347 or Ping_0348 or Ping_3430 or Ping_3431 or MetaCyc_GJBJ_3553_MONOMER or MetaCyc_GJBJ_368_MONOMER | -
(S)-2-Aceto-2-hydroxybutanoate:NADP+ oxidoreductase (isomerizing) | (S)-2-hydroxy-2-ethyl-3-oxobutanoate <=> (R)-3-hydroxy-3-methyl-2-oxopentanoate | intracellular | 1.1.1.86, 5.4.99.3 | Ping_0853 | -
pyruvate:pyruvate acetaldehydetransferase (decarboxylating) | H(+) + 2 pyruvate <=> CO(2) + 2-acetyllactate | intracellular | 2.2.1.6, 4.1.3.18 | Ping_0347 or Ping_0348 or Ping_3430 or Ping_3431 or MetaCyc_GJBJ_3553_MONOMER or MetaCyc_GJBJ_368_MONOMER | -
2-Acetolactate methylmutase | 3-hydroxy-3-methyl-2-oxobutanoate <=> 2-acetyllactate | intracellular | 1.1.1.86, 5.4.99.3 | Ping_0853 | -
R01652 | H(+) + (2S)-2-isopropyl-3-oxosuccinate(2-) <=> CO(2) + 4-methyl-2-oxopentanoate | intracellular | 1.1.1.85 | Ping_2229 | -
L-Valine:NAD+ oxidoreductase(deaminating) | H(+) + NADH(2-) + NH4(+) + 3-methyl-2-oxobutanoate <=> L-valine zwitterion + H2O + NAD(+) | intracellular | 1.4.1.23, 1.4.1.9 | Ping_1475 or Ping_2596 or Ping_3725 | -
L-Isoleucine:NAD+ oxidoreductase(deaminating) | H2O + L-isoleucine zwitterion + NAD(+) <=> H(+) + NADH(2-) + NH4(+) + (S)-3-methyl-2-oxovalerate | intracellular | 1.4.1.9 | Ping_2596 | -
L-threonine ammonia-lyase (2-oxobutanoate-forming) | NH4(+) + 2-oxobutanoate <=> L-threonine zwitterion | intracellular | 4.3.1.19 | Ping_3338 or MetaCyc_GJBJ_3453_MONOMER | -
(R)-2-Methylmalate hydro-lyase | H2O + citraconate(2-) <=> D-citramalate(2-) | intracellular | 4.2.1.35 | Ping_1669 or Ping_1670 | -